One subsystem of BOM_ss5_draft (dr-richard-barker/Myco_tissue_RNAseq), a genome-scale metabolic model of an organism or community that the file does not name: 3 reactions and 9 genes.
The model file names no subsystems; reactions are grouped by the subsystem or pathway that their identifiers have in BiGG, VMH, KEGG or MetaCyc, so a group may be only a fragment of its pathway.

- 1-4-beta-Xylan → 1-4-D-xylooligosaccharides in the cytosol. endo-(1->4)-beta-xylan 4-xylanohydrolase (EC 3.2.1.8), encoded by KAN1670997.1 or KAN1678013.1 or KAN1685809.1 or KAN1685810.1 or KAN1685811.1 or KAN1690276.1 or KAN1690279.1.
- 1-4-D-xylooligosaccharides + H2O → beta-D-Xylose in the cytosol. exo-1,4-beta-xylosidase (EC 3.2.1.37), encoded by KAN1674336.1 or KAN1690175.1.
- H2O + 1-4-beta-Xylan → 1-4-D-xylooligosaccharides in the cytosol. rxn41846, encoded by KAN1670997.1 or KAN1678013.1 or KAN1685809.1 or KAN1685810.1 or KAN1685811.1 or KAN1690276.1 or KAN1690279.1.

Subsystem: (1,4)-beta-D-xylan degradation